One subsystem of AGORA2 Streptococcus sanguinis SK330, a genome-scale metabolic model of Streptococcus sanguinis SK330, version 2.01: 3 reactions and 3 genes.

1. 2-Isopentenyl-diphosphate:ATP delta2-isopentenyltransferase
   ATP + Dimethylallyl diphosphate + H+ <=> Isopentenyladenosine-5-triphosphate + Diphosphate  (cytosol)
   Genes: HMPREF9386_RS00285 or WP_004189650.1

2. O-Acetyl-L-serine acetate-lyase (adding N6-substituted adenine)
   O-Acetyl-L-serine + trans-Zeatin <=> Acetate + H+ + Lupinate  (cytosol)
   Genes: WP_002915809.1

3. 2-Isopentenyl-diphosphate:ADP delta2-isopentenyltransferase
   ADP + Dimethylallyl diphosphate + H+ <=> Isopnetenyladenosine-5-diphosphate + Diphosphate  (cytosol)
   Genes: WP_004189650.1 or HMPREF9386_RS00285

Genes: HMPREF9386_RS00285, WP_004189650.1, WP_002915809.1

Subsystem: Zeatin biosynthesis